Degradation of aromatic compounds - Kitasatospora sp. NA04385
KEGG pathway kis01220
Organism: Kitasatospora sp. NA04385 (Prokaryotes > Bacteria > Actinomycetota > Kitasatospora)
The steps and any description are KEGG's general ones. This genome's genes are matched to them by orthology.
Only part of this genome's gene assignments is listed here.
Class: Pathway map

## Reactions
  Acetaldehyde => Acetyl-CoA. Acetaldehyde + CoA + NAD+ <=> Acetyl-CoA + NADH + H+ (R00228, EC 1.2.1.10). Catalysed by acetaldehyde dehydrogenase / alcohol dehydrogenase: adhE (HUT16_11825).
  5-Carboxymethyl-2-hydroxymuconate <=> 5-Carboxy-2-oxohept-3-enedioate (R04379, EC 5.3.3.10). Catalysed by 5-carboxymethyl-2-hydroxymuconate isomerase: HUT16_34485.
  2-Carboxy-2,5-dihydro-5-oxofuran-2-acetate => 2-Oxo-2,3-dihydrofuran-5-acetate. 2-Carboxy-2,5-dihydro-5-oxofuran-2-acetate <=> 2-Oxo-2,3-dihydrofuran-5-acetate + CO2 (R03470, EC 4.1.1.44). Catalysed by 4-carboxymuconolactone decarboxylase: HUT16_33720.
  1-Hydroxymethylnaphthalene => 1-Naphthaldehyde. 1-Hydroxymethylnaphthalene + NAD+ <=> 1-Naphthaldehyde + NADH + H+ (R06917, EC 1.1.1.1). Catalysed by acetaldehyde dehydrogenase / alcohol dehydrogenase: adhE; alcohol dehydrogenase, propanol-preferring: HUT16_09845.
  (2-Naphthyl)methanol => 2-Naphthaldehyde. (2-Naphthyl)methanol + NAD+ <=> 2-Naphthaldehyde + NADH + H+ (R06927, EC 1.1.1.1). Catalysed by acetaldehyde dehydrogenase / alcohol dehydrogenase: adhE; alcohol dehydrogenase, propanol-preferring: HUT16_09845.
